T_maritima_iLJ478 (ankueken/network_reduction_by_balanced_complexes): Energy Metabolism
Organism: Thermotoga maritima MSB8
6 reactions and 24 genes.
The model file names no subsystems; reactions are grouped by the subsystem or pathway that their identifiers have in BiGG, VMH, KEGG or MetaCyc, so a group may be only a fragment of its pathway.

reaction | equation | compartment | EC | gene rule | PMID
Ferredoxin NADH linked hydrogenase | 3 H+ + Ferredoxin (reduced form 4:2) + Nicotinamide adenine dinucleotide - reduced -> 2 Hydrogen + Ferredoxin (oxidized form 4:2) + Nicotinamide adenine dinucleotide | cytosol | - | TM1426 and TM1425 and TM1424 | -
NADH dehydrogenase | 3 H+ [cytosol] + Nicotinamide adenine dinucleotide - reduced [cytosol] + Ubiquinone [cytosol] -> Nicotinamide adenine dinucleotide [cytosol] + 2 H+ [extracellular space] + Ubiquinol [cytosol] | several | - | TM1216 or TM1215 or TM0201 or TM1213 or (TM1105 or TM1212) or TM1214 or TM1211 or (TM0228 or TM0010) or TM0012 | -
Sulfide dehydrogenase | H+ + Sulfur + Nicotinamide adenine dinucleotide phosphate - reduced -> Hydrogen sulfide + Nicotinamide adenine dinucleotide phosphate | cytosol | 1.8.1.18 | - | -
Succinate dehydrogenase cytochrome b | Flavin adenine dinucleotide reduced + Ubiquinone -> Flavin adenine dinucleotide oxidized + Ubiquinol | cytosol | - | TM0427 or TM0428 | -
ATP synthase (10 protons for three ATP) | 3 ADP [cytosol] + 10 H+ [extracellular space] + 3 Phosphate [cytosol] -> 3 ATP [cytosol] + 7 H+ [cytosol] + 3 H2O [cytosol] | several | - | TM1612 and TM1616 and TM1609 and TM1610 and TM1615 and TM1614 and TM1611 and TM1613 | -
Succinate dehydrogenase cytochrome b | Flavin adenine dinucleotide oxidized + Ubiquinol -> Flavin adenine dinucleotide reduced + Ubiquinone | cytosol | - | TM0427 or TM0428 | -

Genes: TM1426, TM1425, TM1424, TM1216, TM1215, TM0201, TM1213, TM1105, TM1212, TM1214, TM1211, TM0228, TM0010, TM0012, TM0427, TM0428, TM1612, TM1616, TM1609, TM1610, TM1615, TM1614, TM1611, TM1613